Cardiolipin Biosynthesis CL(18:0/18:0/14:0/14:0) (SMP0212346)

Organism: Homo sapiens
Category: Metabolite Pathway / Metabolic

Description
Cardiolipin (CL) is an important component of the inner mitochondrial membrane where it constitutes about 20% of the total lipid composition. It is essential for the optimal function of numerous enzymes that are involved in mitochondrial energy metabolism (Wikipedia). Cardiolipin biosynthesis occurs mainly in the mitochondria, but there also exists an alternative synthesis route for CDP-diacylglycerol that takes place in the endoplasmic reticulum. This second route may supplement this pathway. All membrane-localized enzymes are coloured dark green in the image. First, dihydroxyacetone phosphate (or glycerone phosphate) from glycolysis is used by the cytosolic enzyme glycerol-3-phosphate dehydrogenase [NAD(+)] to synthesize sn-glycerol 3-phosphate. Second, the mitochondrial outer membrane enzyme glycerol-3-phosphate acyltransferase esterifies an acyl-group to the sn-1 position of sn-glycerol 3-phosphate to form 1-acyl-sn-glycerol 3-phosphate (lysophosphatidic acid or LPA). Third, the enzyme 1-acyl-sn-glycerol-3-phosphate acyltransferase converts LPA into phosphatidic acid (PA or 1,2-diacyl-sn-glycerol 3-phosphate) by esterifying an acyl-group to the sn-2 position of the glycerol backbone. PA is then transferred to the inner mitochondrial membrane to continue cardiolipin synthesis. Fourth, magnesium-dependent phosphatidate cytidylyltransferase catalyzes the conversion of PA into CDP-diacylglycerol. Fifth, CDP-diacylglycerol--glycerol-3-phosphate 3-phosphatidyltransferase synthesizes phosphatidylglycerophosphate (PGP). Sixth, phosphatidylglycerophosphatase and protein-tyrosine phosphatase dephosphorylates PGP to form phosphatidylglycerol (PG). Last, cardiolipin synthase catalyzes the synthesis of cardiolipin by transferring a phosphatidyl group from a second CDP-diacylglycerol to PG. It requires a divalent metal cation cofactor.

Proteins
Glycerol-3-phosphate dehydrogenase [NAD(+)], cytoplasmic (GPD1, P21695); 1-Acyl-sn-glycerol-3-phosphate acyltransferase epsilon (AGPAT5, Q9NUQ2); Phosphatidate cytidylyltransferase 2 (CDS2, O95674); CDP-diacylglycerol--glycerol-3-phosphate 3-phosphatidyltransferase, mitochondrial (PGS1, Q32NB8); Phosphatidylglycerophosphatase and protein-tyrosine phosphatase 1 (PTPMT1, Q8WUK0); Cardiolipin synthase (CRLS1, Q9UJA2); Glycerol-3-phosphate acyltransferase

Genes in the diagram
GPAM

Metabolites
CDP-DG(14:0/14:0); CDP-DG(18:0/18:0); Coenzyme A; Cytidine monophosphate; Cytidine triphosphate; Dihydroxyacetone phosphate; Glycerol 3-phosphate; Heptadecanoyl-CoA; Hydrogen Ion; LysoPA(18:0/0:0); NAD; NADH; PA(18:0/18:0); PG(16:0/16:0); PGP(18:0/18:0); Phosphate; Pyrophosphate; Stearoyl-CoA; Water

Reactions among these elements
1. Dihydroxyacetone phosphate + NADH => Glycerol 3-phosphate + NAD; enzyme: Glycerol-3-phosphate dehydrogenase [NAD(+)], cytoplasmic (GPD1)
2. Stearoyl-CoA + Glycerol 3-phosphate => Coenzyme A + LysoPA(18:0/0:0); enzyme: Glycerol-3-phosphate acyltransferase (GPAM), glycerol-3-phosphate acyltransferase
3. LysoPA(18:0/0:0) + Stearoyl-CoA => PA(18:0/18:0) + Coenzyme A; enzyme: 1-Acyl-sn-glycerol-3-phosphate acyltransferase epsilon (AGPAT5)
4. Cytidine triphosphate + PA(18:0/18:0) => Pyrophosphate + CDP-DG(18:0/18:0); enzyme: Phosphatidate cytidylyltransferase 2 (CDS2)
5. CDP-DG(18:0/18:0) + Glycerol 3-phosphate => PGP(18:0/18:0) + Cytidine monophosphate; enzyme: CDP-diacylglycerol--glycerol-3-phosphate 3-phosphatidyltransferase, mitochondrial (PGS1)

References
PMID 16678169, PMID 21173190, PMID 22409430, PMID 16460752, PMID 24549054, PMID 7772607, PMID 14702039, PMID 17974005